Gut microbiome atlas model msp_1458: Dioxin degradation
Organism: [Christensenellaceae] bacterium Phil10 (metagenomic species pangenome msp_1458)
5 reactions.
The model file names no subsystems; reactions are grouped by the subsystem or pathway that their identifiers have in BiGG, VMH, KEGG or MetaCyc, so a group may be only a fragment of its pathway.

1. 2,6-Dioxo-6-phenylhexa-3-enoate benzoylhydrolase (rxn01898), EC 3.7.1.8
   H2O + 2,6-Dioxo-6-phenylhexa-3-enoate => H+ + Benzoate + Oxopent-4-enoate  (cytosol)

2. 2-Hydroxy-6-oxo-6-(4'-chlorophenyl)-hexa-2,4-dienoate (rxn03660), EC 3.7.1.8
   H2O + 2-Hydroxy-6-oxo-6-(4'-chlorophenyl)-hexa-2,4-dienoate => H+ + Oxopent-4-enoate + 4-Chlorobenzoate  (cytosol)

3. 2-Hydroxy-6-oxo-6-(2-hydroxyphenyl)-hexa-2,4-dienoate (rxn03661), EC 3.7.1.8
   H2O + 2-Hydroxy-6-oxo-6-(2-hydroxyphenyl)-hexa-2,4-dienoate => H+ + Oxopent-4-enoate + SALC  (cytosol)

4. 2-Hydroxy-6-oxo-6-(2-hydroxyphenoxy)-hexa-2,4-dienoate (rxn03662), EC 3.7.1.8
   H2O + 2-Hydroxy-6-oxo-6-(2-hydroxyphenoxy)-hexa-2,4-dienoate => H+ + Catechol + 2-Hydroxymuconate  (cytosol)

5. 2-Hydroxy-6-oxo-(2'-aminophenyl)-hexa-2,4-dienoate benzoylhydrolase (rxn03666), EC 3.7.1.-
   H2O + 2-Hydroxy-6-oxo-(2'-aminophenyl)-hexa-2,4-dienoate => H+ + Anthranilate + Oxopent-4-enoate  (cytosol)